Purine metabolism in an organism or community that the file does not name
Subsystem of TBhypo3815_SEED_model (celawson87/reverseEcology), a genome-scale metabolic model of an organism or community that the file does not name. It holds 33 reactions and 26 genes.
The model file names no subsystems; reactions are grouped by the subsystem or pathway that their identifiers have in BiGG, VMH, KEGG or MetaCyc, so a group may be only a fragment of its pathway.

reaction | equation | compartment | EC | gene rule | PMID
Deoxyadenosine aminohydrolase | Deoxyadenosine + H+ + H2O -> NH3 + Deoxyinosine | cytosol_0 | 3.5.4.4 | TBhypo3815_CDS_3062 or TBhypo3815_CDS_4541 or TBhypo3815_CDS_3061 | -
GMP:pyrophosphate phosphoribosyltransferase | Guanine + PRPP -> GMP + PPi | cytosol_0 | 2.4.2.7 | TBhypo3815_CDS_2842 | -
ATP:(d)GMP phosphotransferase | ATP + GMP <-> ADP + GDP | cytosol_0 | 2.7.4.8 | TBhypo3815_CDS_4402 | -
ATP:GTP 3'-pyrophosphotransferase | ATP + GTP <-> AMP + Guanosine 5'-triphosphate,3'-diphosphate | cytosol_0 | 2.7.6.5 | TBhypo3815_CDS_1940 | -
ATP:AMP phosphotransferase | dAMP + ATP <-> dADP + ADP | cytosol_0 | 2.7.4.3 | TBhypo3815_CDS_4697 | -
ATP:nucleoside-diphosphate phosphatransferase | ATP + dADP <-> dATP + ADP | cytosol_0 | 2.7.4.6 | TBhypo3815_CDS_3140 | -
Adenosine aminohydrolase | H+ + H2O + Adenosine -> Inosine + NH3 | cytosol_0 | 3.5.4.4 | TBhypo3815_CDS_3062 or TBhypo3815_CDS_4541 or TBhypo3815_CDS_3061 | -
1-(5-Phosphoribosyl)-5-amino-4-carboxyimidazole:L-aspartate ligase | 5'-Phosphoribosyl-4-carboxy-5-aminoimidazole + ATP + L-Aspartate -> 2 H+ + Phosphate + ADP + SAICAR | cytosol_0 | 6.3.2.6 | TBhypo3815_CDS_3660 | -
1-(5'-Phosphoribosyl)-5-amino-4-(N-succinocarboxamide)-imidazole | SAICAR <-> AICAR + Fumarate | cytosol_0 | 4.3.2.2 | TBhypo3815_CDS_3639 | -
N6-(1,2-Dicarboxyethyl)AMP AMP-lyase | Adenylosuccinate <-> AMP + Fumarate | cytosol_0 | 4.3.2.2 | TBhypo3815_CDS_3639 | -
10-Formyltetrahydrofolate:5'-phosphoribosyl-5-amino-4- | 10-Formyltetrahydrofolate + AICAR <-> Tetrahydrofolate + FAICAR | cytosol_0 | 2.1.2.3 | (TBhypo3815_CDS_4901 or TBhypo3815_CDS_2882) and (TBhypo3815_CDS_4901 or TBhypo3815_CDS_2882) | -
IMP 1,2-hydrolase (decyclizing) | IMP + H2O <-> FAICAR | cytosol_0 | 3.5.4.10 | (TBhypo3815_CDS_4901 or TBhypo3815_CDS_2882) and (TBhypo3815_CDS_4901 or TBhypo3815_CDS_2882) | -
IMP:pyrophosphate phosphoribosyltransferase | HYXN + PRPP -> IMP + PPi | cytosol_0 | 2.4.2.8 | TBhypo3815_CDS_2842 | -
IMP:L-aspartate ligase (GDP-forming) | IMP + L-Aspartate + GTP -> 2 H+ + Phosphate + Adenylosuccinate + GDP | cytosol_0 | 6.3.4.4 | TBhypo3815_CDS_3647 | -
5'-Phosphoribosylformylglycinamide:L-glutamine amido-ligase | ATP + H2O + L-Glutamine + N-Formyl-GAR -> H+ + 5'-Phosphoribosylformylglycinamidine + Phosphate + L-Glutamate + ADP | cytosol_0 | 6.3.5.3 | TBhypo3815_CDS_4180 and TBhypo3815_CDS_4182 and TBhypo3815_CDS_4181 | -
2-(Formamido)-N1-(5-phosphoribosyl)acetamidine cyclo-ligase | ATP + 5'-Phosphoribosylformylglycinamidine <-> H+ + Phosphate + ADP + AIR | cytosol_0 | 6.3.3.1 | TBhypo3815_CDS_3396 | -
ATP:nucleoside-diphosphate phosphatransferase | ATP + IDP <-> ITP + ADP | cytosol_0 | 2.7.4.6 | TBhypo3815_CDS_3140 | -
Xanthine:NAD+ oxidoreductase | HYXN + H2O + NAD <-> H+ + XAN + NADH | cytosol_0 | 1.1.1.204 | (TBhypo3815_CDS_3100 or TBhypo3815_CDS_3893) or (TBhypo3815_CDS_3893 or TBhypo3815_CDS_3099) | -
xanthine:NAD+ oxidoreductase | XAN + H2O + NAD -> H+ + Urate + NADH | cytosol_0 | 1.1.1.204 | unknown gene and (TBhypo3815_CDS_3100 or TBhypo3815_CDS_3893) and (TBhypo3815_CDS_3893 or TBhypo3815_CDS_3099) | -
XMP:pyrophosphate phosphoribosyltransferase | XAN + PRPP -> XMP + PPi | cytosol_0 | 2.4.2.22 | TBhypo3815_CDS_2842 | -
Xanthosine-5'-phosphate:L-glutamine amido-ligase (AMP-forming) | ATP + XMP + H2O + L-Glutamine -> H+ + AMP + GMP + PPi + L-Glutamate | cytosol_0 | 6.3.5.2 | TBhypo3815_CDS_5095 | -
5-Phosphoribosylamine:pyrophosphate phosphoribosyltransferase | H2O + L-Glutamine + PRPP -> 5-Phosphoribosylamine + PPi + L-Glutamate | cytosol_0 | 2.4.2.14 | TBhypo3815_CDS_3399 | -
5-Phospho-D-ribosylamine:glycine ligase (ADP-forming) | ATP + 5-Phosphoribosylamine + Glycine -> H+ + GAR + Phosphate + ADP | cytosol_0 | 6.3.4.13 | TBhypo3815_CDS_3645 | -
ATP:AMP phosphotransferase | AMP + ATP <-> 2 ADP | cytosol_0 | 2.7.4.3 | TBhypo3815_CDS_4697 | -
1-(5-Phospho-D-ribosyl)-5-amino-4-imidazolecarboxylate carboxy-lyase | 5'-Phosphoribosyl-4-carboxy-5-aminoimidazole + H+ -> CO2 + AIR | cytosol_0 | 4.1.1.21 | TBhypo3815_CDS_3643 | -
AMP:pyrophosphate phosphoribosyltransferase | Adenine + PRPP -> AMP + PPi | cytosol_0 | 2.4.2.7 | TBhypo3815_CDS_3829 | -
ATP:(d)GMP phosphotransferase | dGMP + ATP <-> dGDP + ADP | cytosol_0 | 2.7.4.8 | TBhypo3815_CDS_4402 | -
ATP:nucleoside-diphosphate phosphatransferase | ATP + dGDP <-> dGTP + ADP | cytosol_0 | 2.7.4.6 | TBhypo3815_CDS_3140 | -
ATP:nucleoside-diphosphate phosphatransferase | ATP + GDP <-> GTP + ADP | cytosol_0 | 2.7.4.6 | TBhypo3815_CDS_3140 | -
ATP:carbamate phosphotransferase | ATP + NH3 + CO2 <-> H+ + Carbamoylphosphate + ADP | cytosol_0 | 2.7.2.2 | TBhypo3815_CDS_3422 | -
ATP phosphohydrolase (protein-secreting) | ATP + H2O -> H+ + Phosphate + ADP | cytosol_0 | 3.6.3.50 | unknown gene | -
rxn04457 | H+ + 5-Hydroxy-2-oxo-4-ureido-2,5-dihydro-1H-imidazole-5-carboxylate -> CO2 + (R)-Allantoin | cytosol_0 | - | unknown gene | -
rxn04456 | H+ + 5-Hydroxy-2-oxo-4-ureido-2,5-dihydro-1H-imidazole-5-carboxylate -> Allantoin + CO2 | cytosol_0 | 4.1.1.- | unknown gene | -

Genes: TBhypo3815_CDS_3396, TBhypo3815_CDS_3062, TBhypo3815_CDS_4541, TBhypo3815_CDS_3061, TBhypo3815_CDS_4901, TBhypo3815_CDS_2882, TBhypo3815_CDS_2842, TBhypo3815_CDS_3140, TBhypo3815_CDS_1940, TBhypo3815_CDS_4697, TBhypo3815_CDS_4402, TBhypo3815_CDS_3639, TBhypo3815_CDS_3660, TBhypo3815_CDS_3100, TBhypo3815_CDS_3893, TBhypo3815_CDS_3099, TBhypo3815_CDS_4180, TBhypo3815_CDS_4182, TBhypo3815_CDS_4181, TBhypo3815_CDS_5095, TBhypo3815_CDS_3399, TBhypo3815_CDS_3643, TBhypo3815_CDS_3829, TBhypo3815_CDS_3647, TBhypo3815_CDS_3645, TBhypo3815_CDS_3422